One subsystem of Lactobacillus fermentum strain 222 (Tjmoutinho/Lactobacillus), a genome-scale metabolic model of Limosilactobacillus fermentum: 9 reactions and 8 genes.
The model file names no subsystems; reactions are grouped by the subsystem or pathway that their identifiers have in BiGG, VMH, KEGG or MetaCyc, so a group may be only a fragment of its pathway.

1. ATP:(R)-mevalonate 5-phosphotransferase, EC 2.7.1.36
   ATP + Mevalonic acid <-> ADP + H+ + 5-phosphomevalonate  (cytosol)
   Genes: 1613__SBML_DOT$SBML_DOT__peg_._874 or 1613__SBML_DOT$SBML_DOT__peg_._883

2. ATP:(R)-5-phosphomevalonate phosphotransferase, EC 2.7.4.2
   ATP + H+ + 5-phosphomevalonate <-> ADP + 5-diphosphomevalonate  (cytosol)
   Genes: 1613__SBML_DOT$SBML_DOT__peg_._876

3. ATP:(R)-5-diphosphomevalonate carboxy-lyase (adding ATP; isopentenyl-diphosphate-forming), EC 4.1.1.33
   ATP + 5-diphosphomevalonate -> ADP + Phosphate + CO2 + Isopentenyldiphosphate  (cytosol)
   Genes: 1613__SBML_DOT$SBML_DOT__peg_._875

4. Isopentenyl-diphosphate delta3-delta2-isomerase, EC 5.3.3.2
   Isopentenyldiphosphate <-> DMAPP  (cytosol)
   Genes: 1613__SBML_DOT$SBML_DOT__peg_._877

5. Dimethylallyl-diphosphate:isopentenyl-diphosphate, EC 2.5.1.1
   Isopentenyldiphosphate + DMAPP -> PPi + H+ + Geranyldiphosphate  (cytosol)
   Genes: 1613__SBML_DOT$SBML_DOT__peg_._187

6. Geranyl-diphosphate:isopentenyl-diphosphate geranyltrans-transferase, EC 2.5.1.10
   Isopentenyldiphosphate + Geranyldiphosphate -> PPi + H+ + Farnesyldiphosphate  (cytosol)
   Genes: 1613__SBML_DOT$SBML_DOT__peg_._187 or 1613__SBML_DOT$SBML_DOT__peg_._187

7. Undecaprenyl diphosphate synthase, EC 2.5.1.31
   8 Isopentenyldiphosphate + Farnesyldiphosphate <-> 8 PPi + 8 H+ + Bactoprenyl diphosphate  (cytosol)
   Genes: 1613__SBML_DOT$SBML_DOT__peg_._1434

8. (2E,6E)-farnesyl-diphosphate:isopentenyl-diphosphate farnesyltranstransferase (adding 3 isopentenyl units), EC 2.5.1.83
   3 Isopentenyldiphosphate + Farnesyldiphosphate -> 3 PPi + 3 H+ + all-trans-Hexaprenyl diphosphate  (cytosol)

9. (R)-Mevalonate:NAD+ oxidoreductase (CoA-acetylating), EC 1.1.1.88
   2 NAD + CoA + Mevalonic acid <-> 2 NADH + 2 H+ + HMG-CoA  (cytosol)
   Genes: 1613__SBML_DOT$SBML_DOT__peg_._1783

Genes: 1613__SBML_DOT$SBML_DOT__peg_._877, 1613__SBML_DOT$SBML_DOT__peg_._875, 1613__SBML_DOT$SBML_DOT__peg_._874, 1613__SBML_DOT$SBML_DOT__peg_._883, 1613__SBML_DOT$SBML_DOT__peg_._1783, 1613__SBML_DOT$SBML_DOT__peg_._187, 1613__SBML_DOT$SBML_DOT__peg_._876, 1613__SBML_DOT$SBML_DOT__peg_._1434

Subsystem: Terpenoid backbone biosynthesis